Lactobacillus collinoides DSM 20515 = JCM 1123 (Tjmoutinho/Lactobacillus): Glyoxylate and dicarboxylate metabolism
Organism: Secundilactobacillus collinoides DSM 20515 = JCM 1123
10 reactions and 12 genes.
The model file names no subsystems; reactions are grouped by the subsystem or pathway that their identifiers have in BiGG, VMH, KEGG or MetaCyc, so a group may be only a fragment of its pathway.

1. (R)-Glycerate:NAD+ oxidoreductase, EC 1.1.1.60
   NAD + Glycerate <=> NADH + H+ + Tartronate semialdehyde  (cytosol)
   Genes: (1423733_._4_._peg_._15 or 1423733_._4_._peg_._3198) or (1423733_._4_._peg_._15 or 1423733_._4_._peg_._3198)

2. (R)-Glycerate:NADP+ oxidoreductase, EC 1.1.1.60
   NADP + Glycerate <=> NADPH + H+ + Tartronate semialdehyde  (cytosol)
   Genes: (1423733_._4_._peg_._15 or 1423733_._4_._peg_._3198) or (1423733_._4_._peg_._15 or 1423733_._4_._peg_._3198)

3. (R,R)-tartrate hydro-lyase (oxaloacetate-forming), EC 4.2.1.32
   Tartrate => H2O + Oxaloacetate  (cytosol)
   Genes: 1423733_._4_._peg_._3257 or 1423733_._4_._peg_._3258

4. Oxalate:CoA ligase (AMP-forming), EC 6.2.1.8
   ATP + CoA + Oxalate <=> PPi + AMP + Oxalyl-CoA  (cytosol)
   Genes: 1423733_._4_._peg_._2349

5. glycine synthase, EC 1.4.4.2, 1.8.1.4, 2.1.2.10
   NAD + Glycine + Tetrahydrofolate <=> NADH + CO2 + NH3 + 5-10-Methylenetetrahydrofolate  (cytosol)
   Genes: 1423733_._4_._peg_._338

6. 4-hydroxy-2-oxoglutarate glyoxylate-lyase (pyruvate-forming), EC 4.1.3.16, 4.1.3.42
   4-Hydroxy-2-oxoglutarate <=> Pyruvate + Glyoxalate  (cytosol)
   Genes: (1423733_._4_._peg_._2940 and 1423733_._4_._peg_._2940) or 1423733_._4_._peg_._2940

7. Glycolate:NADP+ oxidoreductase, EC 1.1.1.26, 1.1.1.79
   NADP + Glycolate <=> NADPH + Glyoxalate + H+  (cytosol)
   Genes: (1423733_._4_._peg_._2718 or 1423733_._4_._peg_._774) and (1423733_._4_._peg_._2718 or 1423733_._4_._peg_._774)

8. Glycolate:NAD+ oxidoreductase, EC 1.1.1.26, 1.1.1.29, 1.1.99.14
   NAD + Glycolate <=> NADH + Glyoxalate + H+  (cytosol)
   Genes: ((1423733_._4_._peg_._2718 or 1423733_._4_._peg_._774) and (1423733_._4_._peg_._2718 or 1423733_._4_._peg_._774)) or (1423733_._4_._peg_._2718 or 1423733_._4_._peg_._774)

9. hydroxypyruvate carboxy-lyase (glycolaldehyde-forming), EC 4.1.1.40
   H+ + Hydroxypyruvate <=> CO2 + Glycolaldehyde  (cytosol)
   Genes: 1423733_._4_._peg_._1586 or 1423733_._4_._peg_._1654

10. glycolaldehyde:NAD+ oxidoreductase, EC 1.2.1.21
   H2O + NAD + Glycolaldehyde => NADH + 2 H+ + Glycolate  (cytosol)
   Genes: 1423733_._4_._peg_._2699

Genes: 1423733_._4_._peg_._15, 1423733_._4_._peg_._3198, 1423733_._4_._peg_._3257, 1423733_._4_._peg_._3258, 1423733_._4_._peg_._2718, 1423733_._4_._peg_._774, 1423733_._4_._peg_._2699, 1423733_._4_._peg_._2349, 1423733_._4_._peg_._338, 1423733_._4_._peg_._2940, 1423733_._4_._peg_._1586, 1423733_._4_._peg_._1654